TRUNC_070 (petemeng/metagenomics-best-practices): L-phenylalanine degradation VI (Stickland reaction)
Organism: an organism or community that the file does not name
18 reactions and 3 genes.

reaction | equation | compartment | EC | gene rule | PMID
rxn00997_c0: Phenyllactate:NAD+ oxidoreductase | NAD + PLCT <-> H+ + NADH + Phenylpyruvate | cytosol | 1.1.1.110 | TRUNC_070__k141_2431_16 | -
rxn00493_c0: L-Phenylalanine:2-oxoglutarate aminotransferase | 2-Oxoglutarate + L-Phenylalanine <-> L-Glutamate + Phenylpyruvate | cytosol | 2.6.1.1, 2.6.1.57, 2.6.1.27 | TRUNC_070__k141_49171_5 or TRUNC_070__k141_55353_4 | -
rxn00260_c0: L-Aspartate:2-oxoglutarate aminotransferase | 2-Oxoglutarate + L-Aspartate <-> L-Glutamate + Oxaloacetate | cytosol | 2.6.1.1, 2.6.1.57, 2.6.1.27 | TRUNC_070__k141_49171_5 or TRUNC_070__k141_55353_4 | -
rxn00483_c0: L-Tryptophan:2-oxoglutarate aminotransferase | 2-Oxoglutarate + L-Tryptophan <-> L-Glutamate + Indolepyruvate | cytosol | 2.6.1.1, 2.6.1.57, 2.6.1.27 | TRUNC_070__k141_49171_5 or TRUNC_070__k141_55353_4 | -
rxn00527_c0: L-Tyrosine:2-oxoglutarate aminotransferase | 2-Oxoglutarate + L-Tyrosine <-> L-Glutamate + p-hydroxyphenylpyruvate | cytosol | 2.6.1.1, 2.6.1.57, 2.6.1.27 | TRUNC_070__k141_49171_5 or TRUNC_070__k141_55353_4 | -
rxn00647_c0: L-Cysteine:2-oxoglutarate aminotransferase | 2-Oxoglutarate + L-Cysteine <-> L-Glutamate + Mercaptopyruvate | cytosol | 2.6.1.1, 2.6.1.57, 2.6.1.27 | TRUNC_070__k141_49171_5 or TRUNC_070__k141_55353_4 | -
rxn01757_c0: L-Cysteate:2-oxoglutarate aminotransferase | 2-Oxoglutarate + L-Cysteate <-> L-Glutamate + 3-Sulfopyruvate | cytosol | 2.6.1.1, 2.6.1.57, 2.6.1.27 | TRUNC_070__k141_49171_5 or TRUNC_070__k141_55353_4 | -
rxn01906_c0: 3-Sulfino-L-alanine:2-oxoglutarate aminotransferase | 2-Oxoglutarate + 3-Sulfinoalanine <-> L-Glutamate + 3-Sulfinopyruvate | cytosol | 2.6.1.1, 2.6.1.57, 2.6.1.27 | TRUNC_070__k141_49171_5 or TRUNC_070__k141_55353_4 | -
rxn01947_c0: 5-Hydroxy-L-tryptophan:2-oxoglutarate aminotransferase | 2-Oxoglutarate + 5-Hydroxy-L-tryptophan <-> L-Glutamate + 5-Hydroxyindolepyruvate | cytosol | 2.6.1.1, 2.6.1.57, 2.6.1.27 | TRUNC_070__k141_49171_5 or TRUNC_070__k141_55353_4 | -
rxn05108_c0: 2-keto-4-methylthiobutyrate transamination | L-Glutamate + 4-methylthio 2-oxobutyrate <-> L-Methionine + 2-Oxoglutarate | cytosol | 2.6.1.1, 2.6.1.57, 2.6.1.27 | TRUNC_070__k141_49171_5 or TRUNC_070__k141_55353_4 | -
rxn15507_c0: L-erythro-4-Hydroxyglutamate:2-oxoglutarate aminotransferase | 2-Oxoglutarate + (2S,4R)-2-amino-4-hydroxypentanedioate <-> L-Glutamate + (2R)-2-hydroxy-4-oxopentanedioate | cytosol | 2.6.1.1, 2.6.1.57, 2.6.1.27 | TRUNC_070__k141_49171_5 or TRUNC_070__k141_55353_4 | -
rxn02392_c0: 4-hydroxyphenyllactate:NAD+ oxidoreductase | NAD + HPL <-> H+ + NADH + p-hydroxyphenylpyruvate | cytosol | 1.1.1.110 | TRUNC_070__k141_2431_16 | -
rxn02393_c0: (R)-3-(4-hydroxyphenyl)lactate:NAD+ 2-oxidoreductase | NAD + (R)-3-(4-Hydroxyphenyl)lactate <-> H+ + NADH + p-hydroxyphenylpyruvate | cytosol | 1.1.1.110 | TRUNC_070__k141_2431_16 | -
rxn02394_c0: 4-Hydroxyphenyllactate:NADP+ oxidoreductase | NADP + HPL <-> H+ + NADPH + p-hydroxyphenylpyruvate | cytosol | 1.1.1.110 | TRUNC_070__k141_2431_16 | -
rxn02395_c0: (R)-3-(4-hydroxyphenyl)lactate:NADP+ 2-oxidoreductase | NADP + (R)-3-(4-Hydroxyphenyl)lactate <-> H+ + NADPH + p-hydroxyphenylpyruvate | cytosol | 1.1.1.110 | TRUNC_070__k141_2431_16 | -
rxn01447_c0: Indolelactate:NAD+ oxidoreductase | NAD + Indolelactate <-> H+ + NADH + Indolepyruvate | cytosol | 1.1.1.110 | TRUNC_070__k141_2431_16 | -
rxn01270_c0: L-arogenate:2-oxoglutarate aminotransferase | Oxaloacetate + Pretyrosine <-> L-Aspartate + Prephenate | cytosol | 2.6.1.1, 2.6.1.57, 2.6.1.27 | TRUNC_070__k141_49171_5 or TRUNC_070__k141_55353_4 | -
rxn00998_c0: Phenyllactate:NADP+ oxidoreductase | NADP + PLCT <-> H+ + NADPH + Phenylpyruvate | cytosol | 1.1.1.110 | TRUNC_070__k141_2431_16 | -

Genes: TRUNC_070__k141_49171_5, TRUNC_070__k141_55353_4, TRUNC_070__k141_2431_16